Cysteine Metabolism in Homo sapiens
Subsystem of mcadre_results (LewisLabUCSD/iCHO3K), a genome-scale metabolic model of Homo sapiens. It holds 14 reactions and 14 genes.

1. 3-sulfino-alanine transaminase (irreversible), EC 2.6.1.1
   3-Sulfino-L-alanine + 2-Oxoglutarate + H+ → 3-Sulfinopyruvate + L-Glutamate  (cytosol)
   Genes: GOT1

2. 3-sulfinopyruvate hydrolase (spotaneous reaction), EC 3.13.1
   3-Sulfinopyruvate + H2O → H+ + Pyruvate + Sulfite  (cytosol)

3. sulfite oxidase, EC 1.8.2.1
   2 Ferricytochrome c [mitochondrion] + H2O [cytosol] + Sulfite [cytosol] → 2 Ferrocytochrome C [mitochondrion] + 2 H+ [cytosol] + Sulfate [cytosol]
   Genes: SUOX

4. cysteine transaminase, EC 2.6.1.1, 2.6.1.3
   2-Oxoglutarate + L-Cysteine ⇌ L-Glutamate + Mercaptopyruvate  (cytosol)
   Genes: GOT1

5. L-Cysteate:2-oxoglutarate aminotransferase, EC 2.6.1.1
   L-Cysteate + 2-Oxoglutarate ⇌ 3-Sulfopyruvate + L-Glutamate  (cytosol)
   Genes: GOT1

6. L-sulfolactate dehydrogenase (NAD+), EC 1.1.1.310
   Nicotinamide adenine dinucleotide + L-sulfolactate ⇌ 3-Sulfopyruvate + H+ + Nicotinamide adenine dinucleotide - reduced  (cytosol)
   Genes: (MDH1) or (MDH1B)

7. 3-Mercaptolactate:NAD+ oxidoreductase
   3-Mercaptolactate + Nicotinamide adenine dinucleotide ⇌ H+ + Mercaptopyruvate + Nicotinamide adenine dinucleotide - reduced  (cytosol)
   Genes: (LDHAL6B) or (LDHB and LDHA) or (UEVLD) or (LDHC) or (LDHC) or (LDHB) or (LDHAL6A) or (LDHA)

8. 3-mercaptopyruvate sulfurtransferase, EC 2.8.1.2
   Hydrogen cyanide + Mercaptopyruvate → H+ + Pyruvate + Thiocyanate  (cytosol)
   Genes: MPST

9. 3-sulfino-alanine transaminase (irreversible), mitochondrial, EC 2.6.1.1
   3-Sulfino-L-alanine + 2-Oxoglutarate + H+ → 3-Sulfinopyruvate + L-Glutamate  (mitochondrion)
   Genes: GOT2

10. 3-sulfinopyruvate hydrolase (spotaneous reaction), mitochondrial, EC 3.13.1
   3-Sulfinopyruvate + H2O → H+ + Pyruvate + Sulfite  (mitochondrion)

11. Cyanide sulfurtransferase, mitochondrial, EC 2.8.1.1
   Hydrogen cyanide + Thiosulfate → H+ + Sulfite + Thiocyanate  (mitochondrion)
   Genes: TST

12. cystathionine g-lyase, EC 4.4.1.1
   L-Cystathionine + H2O → 2-Oxobutanoate + L-Cysteine + Ammonium  (cytosol)
   Genes: (CTH) or (CTH)

13. 3-mercaptolactate:cysteine reductase
   L-Cysteine + 3-Mercaptolactate + Nicotinamide adenine dinucleotide → H+ + 3-mercaptolactate-cysteine disulfide + Nicotinamide adenine dinucleotide - reduced  (cytosol)

14. L-sulfolactate transport (cytosol to extracellular)
   L-sulfolactate [cytosol] → L-sulfolactate [extracellular space]